Pathway: Metabolic pathways - Fusarium verticillioides (part 4 of 11)
KEGG pathway fvr01100
Organism: Fusarium verticillioides (Eukaryotes > Fungi > Ascomycetes > Sordariomycetes)
Projected from a reference pathway through KEGG orthologs, so not all of it need apply to this organism.

[Formaldehyde assimilation, xylulose monophosphate pathway (module M00344, complete in this genome)]
Step 4: D-Fructose 1,6-bisphosphate <=> D-Fructose 6-phosphate. Reaction R00762 (FVEG_03829), as in step 8 of module M00003.

[Assimilatory sulfate reduction, sulfate => H2S (module M00176, complete in this genome)]
Step 1: Sulfate <=> Adenylyl sulfate. ATP + Sulfate <=> Diphosphate + Adenylyl sulfate (R00529, EC 2.7.7.4). Catalysed by sulfate adenylyltransferase: FVEG_02472.
Step 2: Adenylyl sulfate <=> 3'-Phosphoadenylyl sulfate. ATP + Adenylyl sulfate <=> ADP + 3'-Phosphoadenylyl sulfate (R00509, EC 2.7.1.25). Catalysed by adenylylsulfate kinase: FVEG_01461.
Step 3: 3'-Phosphoadenylyl sulfate <=> Sulfite. Thioredoxin + 3'-Phosphoadenylyl sulfate <=> Thioredoxin disulfide + Sulfite + Adenosine 3',5'-bisphosphate (R02021, EC 1.8.4.8). Catalysed by phosphoadenosine phosphosulfate reductase: FVEG_02202.
Step 4: Sulfite <=> Hydrogen sulfide. Hydrogen sulfide + 3 NADP+ + 3 H2O <=> Sulfite + 3 NADPH + 3 H+ (R00858, EC 1.8.1.2). Catalysed by sulfite reductase (NADPH) flavoprotein alpha-component: FVEG_02132; sulfite reductase (NADPH) hemoprotein beta-component: FVEG_09096.

[Glycine cleavage system (module M00621, complete in this genome)]
Step 1: Glycine + Lipoylprotein <=> [Protein]-S8-aminomethyldihydrolipoyllysine + CO2 (R03425, EC 1.4.4.2). Catalysed by glycine cleavage system P protein (glycine dehydrogenase): FVEG_02337.
Step 2: [Protein]-S8-aminomethyldihydrolipoyllysine + Tetrahydrofolate <=> Dihydrolipoylprotein + 5,10-Methylenetetrahydrofolate + Ammonia (R04125, EC 2.1.2.10). Catalysed by glycine cleavage system T protein (aminomethyltransferase): FVEG_01276.
Step 3: Dihydrolipoylprotein <=> Lipoylprotein. Dihydrolipoylprotein + NAD+ <=> Lipoylprotein + NADH + H+ (R03815, EC 1.8.1.4). Catalysed by dihydrolipoyl dehydrogenase: FVEG_05079.
Step 4: From the substrate of step 2: Glycine + Tetrahydrofolate <=> Ammonia + 5,10-Methylenetetrahydrofolate. Glycine + Tetrahydrofolate + NAD+ <=> 5,10-Methylenetetrahydrofolate + Ammonia + CO2 + NADH + H+ (R01221, EC 1.4.1.27). Catalysed by glycine cleavage system P protein (glycine dehydrogenase): FVEG_02337; dihydrolipoyl dehydrogenase: FVEG_05079; glycine cleavage system T protein (aminomethyltransferase): FVEG_01276; glycine cleavage system H protein: FVEG_02338, FVEG_06633.

[Galactose degradation, Leloir pathway, galactose => alpha-D-glucose-1P (module M00632, complete in this genome)]
Step 1: D-Galactose <=> alpha-D-Galactose (R10619, EC 5.1.3.3). Catalysed by aldose 1-epimerase: FVEG_04693, FVEG_07688.
Step 2: alpha-D-Galactose <=> alpha-D-Galactose 1-phosphate. ATP + alpha-D-Galactose <=> ADP + alpha-D-Galactose 1-phosphate (R01092, EC 2.7.1.6). Catalysed by galactokinase: FVEG_10271.
Step 3: alpha-D-Galactose 1-phosphate + UDP-glucose <=> UDP-alpha-D-galactose + D-Glucose 1-phosphate. UDP-glucose + alpha-D-Galactose 1-phosphate <=> D-Glucose 1-phosphate + UDP-alpha-D-galactose (R00955, EC 2.7.7.12). Catalysed by UDPglucose--hexose-1-phosphate uridylyltransferase: FVEG_06816.
Step 4: UDP-alpha-D-galactose <=> UDP-glucose. UDP-glucose <=> UDP-alpha-D-galactose (R00291, EC 5.1.3.2). Catalysed by UDP-glucose 4-epimerase: FVEG_05667, FVEG_06791.

[Assimilatory nitrate reduction, nitrate => ammonia (module M00531, complete in this genome)]
Step 1: Nitrate <=> Nitrite. Nitrite + NAD+ + H2O <=> Nitrate + NADH + H+ (R00794, EC 1.7.1.1, 1.7.1.2). Catalysed by nitrate reductase (NAD(P)H): FVEG_07298, FVEG_12090. Alternatively: Nitrite + NADP+ + H2O <=> Nitrate + NADPH + H+ (R00796, EC 1.7.1.2, 1.7.1.3). Catalysed by nitrate reductase (NAD(P)H): FVEG_07298, FVEG_12090.
Step 2: Nitrite <=> Ammonia. Ammonia + 3 NAD+ + 2 H2O <=> Nitrite + 3 NADH + 3 H+ (R00787, EC 1.7.1.4). Catalysed by nitrite reductase (NAD(P)H): FVEG_02069. Alternatively: Ammonia + 3 NADP+ + 2 H2O <=> Nitrite + 3 NADPH + 3 H+ (R00789, EC 1.7.1.4). Catalysed by nitrite reductase (NAD(P)H): FVEG_02069.

[Leucine biosynthesis, 2-oxoisovalerate => 2-oxoisocaproate (module M00432, complete in this genome)]
Step 1: 3-Methyl-2-oxobutanoic acid + Acetyl-CoA <=> alpha-Isopropylmalate. alpha-Isopropylmalate + CoA <=> Acetyl-CoA + 3-Methyl-2-oxobutanoic acid + H2O (R01213, EC 2.3.3.13). Catalysed by 2-isopropylmalate synthase: FVEG_05491.
Step 2: alpha-Isopropylmalate => (2R,3S)-3-Isopropylmalate. alpha-Isopropylmalate <=> 2-Isopropylmaleate + H2O (R03968, EC 4.2.1.33). Catalysed by 3-isopropylmalate dehydratase: FVEG_04144. Then: (2R,3S)-3-Isopropylmalate <=> 2-Isopropylmaleate + H2O (R04001, EC 4.2.1.33). Catalysed by 3-isopropylmalate dehydratase: FVEG_04144.
Step 3: (2R,3S)-3-Isopropylmalate <=> 4-Methyl-2-oxopentanoate. (2R,3S)-3-Isopropylmalate + NAD+ <=> (2S)-2-Isopropyl-3-oxosuccinate + NADH + H+ (R04426, EC 1.1.1.85). Catalysed by 3-isopropylmalate dehydrogenase: FVEG_04748, FVEG_10511. Then: 4-Methyl-2-oxopentanoate + CO2 <=> (2S)-2-Isopropyl-3-oxosuccinate (R01652). Non-enzymatic.

[Fatty acid biosynthesis, initiation (module M00082, complete in this genome)]
Step 1: Acetyl-CoA <=> Malonyl-CoA. ATP + Acetyl-CoA + HCO3- <=> ADP + Orthophosphate + Malonyl-CoA (R00742, EC 6.4.1.2). Catalysed by acetyl-CoA carboxylase / biotin carboxylase 1: FVEG_05556.
Step 2: Malonyl-CoA <=> Malonyl-[acyl-carrier protein]. Malonyl-CoA + Acyl-carrier protein <=> CoA + Malonyl-[acyl-carrier protein] (R01626, EC 2.3.1.39, 2.3.1.86). Catalysed by [acyl-carrier-protein] S-malonyltransferase: FVEG_02679; fatty acid synthase subunit beta, fungi type: FVEG_04242.
Step 3: From the substrate of step 1: Acetyl-CoA <=> Acetyl-[acyl-carrier protein]. Acetyl-CoA + Acyl-carrier protein <=> CoA + Acetyl-[acyl-carrier protein] (R01624, EC 2.3.1.86). Catalysed by fatty acid synthase subunit beta, fungi type: FVEG_04242.
Step 4: Acetyl-[acyl-carrier protein] + Malonyl-[acyl-carrier protein] <=> Acetoacetyl-[acp]. Reaction R04355 (FVEG_04241, FVEG_15621), as in step 1 of module M00083.

[Triacylglycerol biosynthesis (module M00089, complete in this genome)]
Step 1: sn-Glycerol 3-phosphate <=> 1-Acyl-sn-glycerol 3-phosphate. sn-Glycerol 3-phosphate + Acyl-CoA <=> 1-Acyl-sn-glycerol 3-phosphate + CoA (R00851, EC 2.3.1.15). Catalysed by glycerol-3-phosphate O-acyltransferase / dihydroxyacetone phosphate acyltransferase: FVEG_01881.
Step 2: 1-Acyl-sn-glycerol 3-phosphate <=> Phosphatidate. Phosphatidate + CoA <=> 1-Acyl-sn-glycerol 3-phosphate + Acyl-CoA (R02241, EC 2.3.1.51). Catalysed by lysophosphatidate acyltransferase: FVEG_05478; lysophospholipid acyltransferase: FVEG_09159; TAG lipase / steryl ester hydrolase / phospholipase A2 / LPA acyltransferase: FVEG_12734; 1-acylglycerol-3-phosphate O-acyltransferase: FVEG_07514.
Step 3: Phosphatidate <=> 1,2-Diacyl-sn-glycerol. Phosphatidate + H2O <=> 1,2-Diacyl-sn-glycerol + Orthophosphate (R02239, EC 3.1.3.4). Catalysed by phosphatidate phosphatase LPIN: FVEG_00623.
Step 4: 1,2-Diacyl-sn-glycerol <=> Triacylglycerol. Triacylglycerol + CoA <=> 1,2-Diacyl-sn-glycerol + Acyl-CoA (R02251, EC 2.3.1.20). Catalysed by diacylglycerol O-acyltransferase 1: FVEG_05426.

[UDP-GlcNAc biosynthesis, eukaryotes, Fru-6P => UDP-GlcNAc (module M00892, complete in this genome)]
Step 1: D-Fructose 6-phosphate <=> D-Glucosamine 6-phosphate. L-Glutamine + D-Fructose 6-phosphate <=> L-Glutamate + D-Glucosamine 6-phosphate (R00768, EC 2.6.1.16). Catalysed by glutamine---fructose-6-phosphate transaminase (isomerizing): FVEG_01326.
Step 2: D-Glucosamine 6-phosphate <=> N-Acetyl-D-glucosamine 6-phosphate. Acetyl-CoA + D-Glucosamine 6-phosphate <=> CoA + N-Acetyl-D-glucosamine 6-phosphate (R02058, EC 2.3.1.4). Catalysed by glucosamine-phosphate N-acetyltransferase: FVEG_02553, FVEG_11990.
Step 3: N-Acetyl-D-glucosamine 6-phosphate <=> N-Acetyl-alpha-D-glucosamine 1-phosphate (R08193, EC 5.4.2.3). Catalysed by phosphoacetylglucosamine mutase: FVEG_01260.
Step 4: N-Acetyl-alpha-D-glucosamine 1-phosphate <=> UDP-N-acetyl-alpha-D-glucosamine. UTP + N-Acetyl-alpha-D-glucosamine 1-phosphate <=> Diphosphate + UDP-N-acetyl-alpha-D-glucosamine (R00416, EC 2.7.7.23). Catalysed by UDP-N-acetylglucosamine/UDP-N-acetylgalactosamine diphosphorylase: FVEG_00628.

[Neurosporaxanthin biosynthesis, fungi, lycopene => neurosporaxanthin (module M01042, complete in this genome)]
Step 1: Lycopene <=> 3,4-Dehydrolycopene. Lycopene + Reduced acceptor + Oxygen <=> 3,4-Dehydrolycopene + Acceptor + H2O (R07518, EC 1.3.99.30). Catalysed by phytoene desaturase (3,4-didehydrolycopene-forming): FVEG_10717.
Step 2: 3,4-Dehydrolycopene <=> Torulene (R10508, EC 5.5.1.19). Catalysed by 15-cis-phytoene synthase / lycopene beta-cyclase: FVEG_10718.
Step 3: Torulene <=> 4'-Apo-beta,psi-caroten-4'-al. Torulene + Oxygen <=> 4'-Apo-beta,psi-caroten-4'-al + 3-Methyl-2-butenal (R09782, EC 1.13.11.59). Catalysed by torulene dioxygenase: FVEG_00042, FVEG_09251.
Step 4: 4'-Apo-beta,psi-caroten-4'-al <=> Neurosporaxanthin. 4'-Apo-beta,psi-caroten-4'-al + NAD+ + H2O <=> Neurosporaxanthin + NADH + H+ (R09783, EC 1.2.1.82). Catalysed by beta-apo-4'-carotenal oxygenase: FVEG_02675.

[Serine biosynthesis, glycerate-3P => serine (module M00020, complete in this genome)]
Step 1: 3-Phospho-D-glycerate <=> 3-Phosphonooxypyruvate. 3-Phospho-D-glycerate + NAD+ <=> 3-Phosphonooxypyruvate + NADH + H+ (R01513, EC 1.1.1.95). Catalysed by D-3-phosphoglycerate dehydrogenase / 2-oxoglutarate reductase: FVEG_04031, FVEG_07790.
Step 2: 3-Phosphonooxypyruvate <=> O-Phospho-L-serine. O-Phospho-L-serine + 2-Oxoglutarate <=> 3-Phosphonooxypyruvate + L-Glutamate (R04173, EC 2.6.1.52). Catalysed by phosphoserine aminotransferase: FVEG_04880.
Step 3: O-Phospho-L-serine <=> L-Serine. O-Phospho-L-serine + H2O <=> L-Serine + Orthophosphate (R00582, EC 3.1.3.3). Catalysed by phosphoserine phosphatase: FVEG_02203.

[Phenylalanine biosynthesis, chorismate => phenylpyruvate => phenylalanine (module M00024, complete in this genome)]
Step 1: Chorismate <=> Prephenate (R01715, EC 5.4.99.5). Catalysed by chorismate mutase: FVEG_15416.
Step 2: Prephenate <=> Phenylpyruvate. Prephenate <=> Phenylpyruvate + H2O + CO2 (R01373, EC 4.2.1.51). Catalysed by prephenate dehydratase: FVEG_07047.
Step 3: Phenylpyruvate <=> L-Phenylalanine. L-Phenylalanine + 2-Oxoglutarate <=> Phenylpyruvate + L-Glutamate (R00694, EC 2.6.1.1, 2.6.1.5, 2.6.1.57, 2.6.1.9). Catalysed by histidinol-phosphate aminotransferase: FVEG_04205; aromatic amino acid aminotransferase I / 2-aminoadipate transaminase: FVEG_01416, FVEG_03489; aspartate aminotransferase, cytoplasmic: FVEG_06348, FVEG_12365; aspartate aminotransferase, mitochondrial: FVEG_11407.

[C10-C20 isoprenoid biosynthesis, non-plant eukaryotes (module M00367, complete in this genome)]
Step 1: Dimethylallyl diphosphate + Isopentenyl diphosphate <=> Geranyl diphosphate. Dimethylallyl diphosphate + Isopentenyl diphosphate <=> Diphosphate + Geranyl diphosphate (R01658, EC 2.5.1.1). Catalysed by farnesyl diphosphate synthase: FVEG_05204; geranylgeranyl diphosphate synthase, type III: FVEG_02819.
Step 2: Geranyl diphosphate + Isopentenyl diphosphate <=> trans,trans-Farnesyl diphosphate. Geranyl diphosphate + Isopentenyl diphosphate <=> Diphosphate + trans,trans-Farnesyl diphosphate (R02003, EC 2.5.1.10). Catalysed by farnesyl diphosphate synthase: FVEG_05204; geranylgeranyl diphosphate synthase, type III: FVEG_02819.
Step 3: trans,trans-Farnesyl diphosphate + Isopentenyl diphosphate <=> Geranylgeranyl diphosphate. trans,trans-Farnesyl diphosphate + Isopentenyl diphosphate <=> Diphosphate + Geranylgeranyl diphosphate (R02061, EC 2.5.1.29). Catalysed by geranylgeranyl diphosphate synthase, type III: FVEG_02819.

[Proline biosynthesis, glutamate => proline (module M00015, complete in this genome)]
Step 1: L-Glutamate <=> L-Glutamyl 5-phosphate. ATP + L-Glutamate <=> ADP + L-Glutamyl 5-phosphate (R00239, EC 2.7.2.11). Catalysed by glutamate 5-kinase: FVEG_08231.
Step 2: L-Glutamyl 5-phosphate <=> L-Glutamate 5-semialdehyde. L-Glutamate 5-semialdehyde + Orthophosphate + NADP+ <=> L-Glutamyl 5-phosphate + NADPH + H+ (R03313, EC 1.2.1.41). Catalysed by glutamate-5-semialdehyde dehydrogenase: FVEG_02844.
Step 3: L-Glutamate 5-semialdehyde <=> (S)-1-Pyrroline-5-carboxylate. L-Glutamate 5-semialdehyde <=> (S)-1-Pyrroline-5-carboxylate + H2O (R03314). Non-enzymatic.
Step 4: (S)-1-Pyrroline-5-carboxylate <=> L-Proline. L-Proline + NADP+ <=> (S)-1-Pyrroline-5-carboxylate + NADPH + H+ (R01251, EC 1.5.1.2). Catalysed by pyrroline-5-carboxylate reductase: FVEG_05327, FVEG_10079, FVEG_10724.

[Acylglycerol degradation (module M00098, complete in this genome)]
Step 1: Triacylglycerol <=> 1,2-Diacyl-sn-glycerol. Triacylglycerol + H2O <=> 1,2-Diacyl-sn-glycerol + Fatty acid (R02250, EC 3.1.1.3). Catalysed by triacylglycerol lipase: FVEG_02741; TAG lipase / steryl ester hydrolase / phospholipase A2 / LPA acyltransferase: FVEG_12734; TAG lipase / lysophosphatidylethanolamine acyltransferase: FVEG_00975; lipase ATG15: FVEG_09194.
Step 2: 1,2-Diacyl-sn-glycerol <=> 1-Acylglycerol. 1,2-Diacyl-sn-glycerol + H2O <=> 1-Acylglycerol + Fatty acid (R02687, EC 3.1.1.3). Catalysed by triacylglycerol lipase: FVEG_02741; TAG lipase / steryl ester hydrolase / phospholipase A2 / LPA acyltransferase: FVEG_12734; TAG lipase / lysophosphatidylethanolamine acyltransferase: FVEG_00975; lipase ATG15: FVEG_09194.
Step 3: 1-Acylglycerol <=> Glycerol. 1-Acylglycerol + H2O <=> Glycerol + Fatty acid (R01351, EC 3.1.1.23). Catalysed by acylglycerol lipase: FVEG_07369.

[UDP-Glc biosynthesis, Glc => UDP-Glc (module M00549, complete in this genome)]
Step 1: alpha-D-Glucose <=> alpha-D-Glucose 6-phosphate. Reaction R01786 (FVEG_00957, FVEG_01889, FVEG_02067, FVEG_05775, FVEG_10632), as in step 1 of module M00001.
Step 2: alpha-D-Glucose 6-phosphate <=> D-Glucose 1-phosphate. D-Glucose 1-phosphate <=> alpha-D-Glucose 6-phosphate (R00959, EC 5.4.2.2). Catalysed by phosphoglucomutase: FVEG_00842.
Step 3: D-Glucose 1-phosphate <=> UDP-glucose. UTP + D-Glucose 1-phosphate <=> Diphosphate + UDP-glucose (R00289, EC 2.7.7.9). Catalysed by UTP--glucose-1-phosphate uridylyltransferase: FVEG_00978.

[Pectin degradation (module M00081, complete in this genome)]
Step 1: Pectin <=> Pectate. Pectin + n H2O <=> n Methanol + Pectate (R02362, EC 3.1.1.11). Catalysed by pectinesterase: FVEG_10795.
Step 2: Pectate <=> Digalacturonate. Pectate + H2O <=> Digalacturonate + Pectate (R02360, EC 3.2.1.15). Catalysed by polygalacturonase: FVEG_08451, FVEG_11787, FVEG_13516.
Step 3: Digalacturonate <=> D-Galacturonate. Digalacturonate + H2O <=> 2 D-Galacturonate (R07413, EC 3.2.1.67). Catalysed by galacturan 1,4-alpha-galacturonidase: FVEG_05801, FVEG_12338, FVEG_12744.

[Phosphatidylcholine (PC) biosynthesis, PE => PC (module M00091, complete in this genome)]
Step 1: Phosphatidylethanolamine <=> Phosphatidyl-N-methylethanolamine. S-Adenosyl-L-methionine + Phosphatidylethanolamine <=> S-Adenosyl-L-homocysteine + Phosphatidyl-N-methylethanolamine (R02056, EC 2.1.1.17). Catalysed by phosphatidylethanolamine/phosphatidyl-N-methylethanolamine N-methyltransferase: FVEG_02056; phosphatidylethanolamine N-methyltransferase: FVEG_06044.
Step 2: Phosphatidyl-N-methylethanolamine <=> Phosphatidyl-N-dimethylethanolamine. S-Adenosyl-L-methionine + Phosphatidyl-N-methylethanolamine <=> S-Adenosyl-L-homocysteine + Phosphatidyl-N-dimethylethanolamine (R03424, EC 2.1.1.71). Catalysed by phosphatidylethanolamine/phosphatidyl-N-methylethanolamine N-methyltransferase: FVEG_02056.
Step 3: Phosphatidyl-N-dimethylethanolamine <=> Phosphatidylcholine. S-Adenosyl-L-methionine + Phosphatidyl-N-dimethylethanolamine <=> S-Adenosyl-L-homocysteine + Phosphatidylcholine (R01320, EC 2.1.1.71). Catalysed by phosphatidylethanolamine/phosphatidyl-N-methylethanolamine N-methyltransferase: FVEG_02056.

[Phosphatidylethanolamine (PE) biosynthesis, ethanolamine => PE (module M00092, complete in this genome)]
Step 1: Ethanolamine <=> Ethanolamine phosphate. ATP + Ethanolamine <=> ADP + Ethanolamine phosphate (R01468, EC 2.7.1.82). Catalysed by ethanolamine kinase: FVEG_01438, FVEG_12713.
Step 2: Ethanolamine phosphate <=> CDP-ethanolamine. CTP + Ethanolamine phosphate <=> Diphosphate + CDP-ethanolamine (R02038, EC 2.7.7.14). Catalysed by ethanolamine-phosphate cytidylyltransferase: FVEG_11095.
Step 3: CDP-ethanolamine <=> Phosphatidylethanolamine. CDP-ethanolamine + 1,2-Diacyl-sn-glycerol <=> CMP + Phosphatidylethanolamine (R02057, EC 2.7.8.1). Catalysed by ethanolaminephosphotransferase: FVEG_01955, FVEG_03959.

[Phosphatidylethanolamine (PE) biosynthesis, PA => PS => PE (module M00093, complete in this genome)]
Step 1: Phosphatidate <=> CDP-diacylglycerol. CTP + Phosphatidate <=> Diphosphate + CDP-diacylglycerol (R01799, EC 2.7.7.41). Catalysed by phosphatidate cytidylyltransferase: FVEG_10426.
Step 2: CDP-diacylglycerol <=> Phosphatidylserine. CDP-diacylglycerol + L-Serine <=> CMP + Phosphatidylserine (R01800, EC 2.7.8.8). Catalysed by CDP-diacylglycerol---serine O-phosphatidyltransferase: FVEG_05046.
Step 3: Phosphatidylserine <=> Phosphatidylethanolamine. Phosphatidylserine <=> Phosphatidylethanolamine + CO2 (R02055, EC 4.1.1.65). Catalysed by phosphatidylserine decarboxylase: FVEG_02727, FVEG_07390, FVEG_07457, FVEG_07599, FVEG_08396.

[Arginine biosynthesis, ornithine => arginine (module M00844, complete in this genome)]
Step 1: Carbamoyl phosphate + L-Ornithine <=> L-Citrulline. Carbamoyl phosphate + L-Ornithine <=> Orthophosphate + L-Citrulline (R01398, EC 2.1.3.3). Catalysed by ornithine carbamoyltransferase: FVEG_04951.
Step 2: L-Citrulline + L-Aspartate <=> N-(L-Arginino)succinate. ATP + L-Citrulline + L-Aspartate <=> AMP + Diphosphate + N-(L-Arginino)succinate (R01954, EC 6.3.4.5). Catalysed by argininosuccinate synthase: FVEG_04732, FVEG_11230.
Step 3: N-(L-Arginino)succinate <=> L-Arginine + Fumarate. N-(L-Arginino)succinate <=> Fumarate + L-Arginine (R01086, EC 4.3.2.1). Catalysed by argininosuccinate lyase: FVEG_04105, FVEG_08229.

[Glycogen biosynthesis, glucose-1P => glycogen/starch (module M00854, complete in this genome)]
Step 1: D-Glucose 1-phosphate <=> UDP-glucose. Reaction R00289 (FVEG_00978), as in step 3 of module M00549.
Step 2: UDP-glucose <=> Amylose. UDP-glucose + Amylose <=> UDP + Amylose (R00292, EC 2.4.1.11). Catalysed by glycogen synthase: FVEG_05164; glycogenin: FVEG_16080.
Step 3: From the substrate of step 1: D-Glucose 1-phosphate <=> ADP-glucose. Reaction R00948. No gene is listed for this step.
Step 4: ADP-glucose <=> Amylose. Reaction R02421. No gene is listed for this step.
Step 5: Amylose <=> Starch (R02110, EC 2.4.1.18). Catalysed by 1,4-alpha-glucan branching enzyme: FVEG_11351.

[Ergothioneine biosynthesis, fungi, histidine => ergothioneine (module M01061, complete in this genome)]
Step 1: L-Histidine <=> Hercynine. L-Histidine + 3 S-Adenosyl-L-methionine + H+ <=> Hercynine + 3 S-Adenosyl-L-homocysteine (R01169, EC 2.1.1.44). Catalysed by L-histidine Nalpha-methyltransferase / hercynylcysteine S-oxide synthase: FVEG_15947.
Step 2: Hercynine <=> S-(Hercyn-2-yl)-L-cysteine S-oxide. Hercynine + L-Cysteine + Oxygen <=> S-(Hercyn-2-yl)-L-cysteine S-oxide + H2O (R11014, EC 1.21.3.10). Catalysed by L-histidine Nalpha-methyltransferase / hercynylcysteine S-oxide synthase: FVEG_15947.
Step 3: S-(Hercyn-2-yl)-L-cysteine S-oxide <=> Ergothioneine. S-(Hercyn-2-yl)-L-cysteine S-oxide + Reduced acceptor <=> Ergothioneine + Pyruvate + Ammonia + Acceptor (R11023, EC 4.4.1.36). Catalysed by hercynylcysteine S-oxide lyase: FVEG_09075.

[GDP-Man biosynthesis, Man => GDP-Man (module M01015, complete in this genome)]
Step 1: D-Mannose <=> D-Mannose 6-phosphate. ATP + D-Mannose <=> ADP + D-Mannose 6-phosphate (R01326, EC 2.7.1.1). Catalysed by hexokinase: FVEG_00957, FVEG_01889, FVEG_02067, FVEG_05775, FVEG_10632.
Step 2: D-Mannose 6-phosphate <=> D-Mannose 1-phosphate (R01818, EC 5.4.2.8). Catalysed by phosphomannomutase: FVEG_08054.
Step 3: D-Mannose 1-phosphate <=> GDP-mannose. GTP + D-Mannose 1-phosphate <=> Diphosphate + GDP-mannose (R00885, EC 2.7.7.13). Catalysed by mannose-1-phosphate guanylyltransferase: FVEG_01888, FVEG_04268.

[Polyamine biosynthesis, arginine => ornithine => putrescine (module M00134, complete in this genome)]
Step 1: L-Arginine <=> L-Ornithine. L-Arginine + H2O <=> L-Ornithine + Urea (R00551, EC 3.5.3.1). Catalysed by arginase: FVEG_09613, FVEG_11677.
Step 2: L-Ornithine <=> Putrescine. L-Ornithine <=> Putrescine + CO2 (R00670, EC 4.1.1.17). Catalysed by ornithine decarboxylase: FVEG_04532, FVEG_13530.

[Glutathione biosynthesis, glutamate => glutathione (module M00118, complete in this genome)]
Step 1: L-Glutamate <=> gamma-L-Glutamyl-L-cysteine. ATP + L-Glutamate + L-Cysteine <=> ADP + Orthophosphate + gamma-L-Glutamyl-L-cysteine (R00894, EC 6.3.2.2). Catalysed by glutamate---cysteine ligase catalytic subunit: FVEG_02789; glutamate---cysteine ligase regulatory subunit: FVEG_02759.
Step 2: gamma-L-Glutamyl-L-cysteine <=> Glutathione. ATP + gamma-L-Glutamyl-L-cysteine + Glycine <=> ADP + Orthophosphate + Glutathione (R00497, EC 6.3.2.3). Catalysed by glutathione synthase: FVEG_05312.

[Sphingosine degradation (module M00100, complete in this genome)]
Step 1: Sphingosine <=> Sphingosine 1-phosphate. Sphingosine + ATP <=> Sphingosine 1-phosphate + ADP (R01926, EC 2.7.1.91). Catalysed by sphingosine kinase: FVEG_08919.
Step 2: Sphingosine 1-phosphate <=> Ethanolamine phosphate. Sphingosine 1-phosphate <=> Ethanolamine phosphate + Hexadecenal (R06516, EC 4.1.2.27). Catalysed by sphinganine-1-phosphate aldolase: FVEG_11249.

[Glycogen degradation, glycogen => glucose-6P (module M00855, complete in this genome)]
Step 1: Starch <=> D-Glucose 1-phosphate. Starch + Orthophosphate <=> Amylose + D-Glucose 1-phosphate (R02111, EC 2.4.1.1). Catalysed by glycogen phosphorylase: FVEG_04169; glycogen debranching enzyme: FVEG_06308.
Step 2: D-Glucose 1-phosphate <=> D-Glucose 6-phosphate (R08639, EC 5.4.2.2). Catalysed by phosphoglucomutase: FVEG_00842.

[Lipoic acid biosynthesis, eukaryotes, octanoyl-ACP => dihydrolipoyl-H (module M00882, complete in this genome)]
Step 1: Octanoyl-[acp] <=> [Glycine cleavage system H]-N6-octanoyl-L-lysine. Octanoyl-[acp] + Glycine cleavage system H <=> [Glycine cleavage system H]-N6-octanoyl-L-lysine + Acyl-carrier protein (R12428, EC 2.3.1.181). Catalysed by lipoyl(octanoyl) transferase 2: FVEG_01968.
Step 2: [Glycine cleavage system H]-N6-octanoyl-L-lysine <=> Dihydrolipoylprotein. [Glycine cleavage system H]-N6-octanoyl-L-lysine + [Fe-S] cluster scaffold protein carrying a [4Fe-4S]2+ cluster + 2 S-Adenosyl-L-methionine + 2 Reduced [2Fe-2S] ferredoxin + 8 H+ <=> Dihydrolipoylprotein + [Fe-S] cluster scaffold protein + 2 Hydrogen sulfide + 4 Fe2+ + 2 L-Methionine + 2 5'-Deoxyadenosine + 2 Oxidized [2Fe-2S] ferredoxin (R12424, EC 2.8.1.8). Catalysed by lipoyl synthase: FVEG_03996.

[Ferricrocin biosynthesis, ornithine => ferricrocin (module M01070, complete in this genome)]
Step 1: L-Ornithine <=> N5-Hydroxy-L-ornithine. L-Ornithine + NADPH + H+ + Oxygen <=> N5-Hydroxy-L-ornithine + NADP+ + H2O (R10789, EC 1.14.13.195, 1.14.13.196). Catalysed by L-ornithine N5-monooxygenase: FVEG_04293.
Step 2: N5-Hydroxy-L-ornithine <=> N5-Acetyl-N5-hydroxy-L-ornithine. N5-Hydroxy-L-ornithine + Acetyl-CoA <=> N5-Acetyl-N5-hydroxy-L-ornithine + CoA (R13749, EC 2.3.1.-). Catalysed by N5-hydroxyornithine acetyltransferase: FVEG_03165.
Step 3: N5-Acetyl-N5-hydroxy-L-ornithine <=> Ferricrocin. 3 N5-Acetyl-N5-hydroxy-L-ornithine + 2 Glycine + L-Serine <=> Ferricrocin (R13750). Catalysed by ferricrocin synthase: FVEG_12503, FVEG_15444.

[UDP-GlcA/GalA biosynthesis, UDP-Glc => UDP-GlcA => UDP-GalA (module M00999, complete in this genome)]
Step 1: UDP-glucose <=> UDP-glucuronate. UDP-glucose + H2O + 2 NAD+ <=> UDP-glucuronate + 2 NADH + 2 H+ (R00286, EC 1.1.1.22). Catalysed by UDPglucose 6-dehydrogenase: FVEG_10421.
Step 2: UDP-glucuronate <=> UDP-D-galacturonate (R01385, EC 5.1.3.6). Catalysed by UDP-glucuronate 4-epimerase: FVEG_11906.

[Fatty acid elongation in mitochondria (module M00085, partly present)]
Step 1: Acyl-CoA + Acetyl-CoA => 3-Oxoacyl-CoA. Reaction R00391. No gene is listed for this step.
Step 2: 3-Oxoacyl-CoA => (3S)-3-Hydroxyacyl-CoA. (3S)-3-Hydroxyacyl-CoA + NAD+ <=> 3-Oxoacyl-CoA + NADH + H+ (R01778, EC 1.1.1.35). Catalysed by 3-hydroxyacyl-CoA dehydrogenase: FVEG_12628.
Step 3: (3S)-3-Hydroxyacyl-CoA => trans-2,3-Dehydroacyl-CoA. (3S)-3-Hydroxyacyl-CoA <=> trans-2,3-Dehydroacyl-CoA + H2O (R02685, EC 4.2.1.17). Catalysed by enoyl-CoA hydratase: FVEG_05289, FVEG_07774, FVEG_08517, FVEG_11842.
Step 4: trans-2,3-Dehydroacyl-CoA => Acyl-CoA. Acyl-CoA + NADP+ <=> trans-2,3-Dehydroacyl-CoA + NADPH + H+ (R07162, EC 1.3.1.38). Catalysed by mitochondrial enoyl-[acyl-carrier protein] reductase / trans-2-enoyl-CoA reductase: FVEG_02193, FVEG_09866.
Step 5: From the substrate of step 1: Butanoyl-CoA + Acetyl-CoA <=> 3-Oxohexanoyl-CoA. Reaction R01177 (FVEG_03792, FVEG_06071, FVEG_01806, FVEG_03315, FVEG_04053, FVEG_10433, FVEG_13890), as in step 24 of module M00087.
Step 6: 3-Oxohexanoyl-CoA <=> (S)-Hydroxyhexanoyl-CoA. Reaction R04748 (FVEG_12628), as in step 23 of module M00087.
Step 7: (S)-Hydroxyhexanoyl-CoA <=> trans-Hex-2-enoyl-CoA. Reaction R04749 (FVEG_05289, FVEG_07774, FVEG_08517, FVEG_11842), as in step 22 of module M00087.
Step 8: trans-Hex-2-enoyl-CoA <=> Hexanoyl-CoA. trans-Hex-2-enoyl-CoA + NADPH + H+ <=> Hexanoyl-CoA + NADP+ (R06985, EC 1.3.1.38). Catalysed by mitochondrial enoyl-[acyl-carrier protein] reductase / trans-2-enoyl-CoA reductase: FVEG_02193, FVEG_09866.
Step 9: Hexanoyl-CoA + Acetyl-CoA <=> 3-Oxooctanoyl-CoA. Reaction R04747 (FVEG_01806, FVEG_03315, FVEG_04053, FVEG_10433, FVEG_13890), as in step 20 of module M00087.
Step 10: 3-Oxooctanoyl-CoA <=> (S)-3-Hydroxyoctanoyl-CoA. Reaction R04745 (FVEG_12628), as in step 19 of module M00087.
Step 11: (S)-3-Hydroxyoctanoyl-CoA <=> trans-Oct-2-enoyl-CoA. Reaction R04746 (FVEG_05289, FVEG_07774, FVEG_08517, FVEG_11842), as in step 18 of module M00087.
Step 12: trans-Oct-2-enoyl-CoA <=> Octanoyl-CoA. Octanoyl-CoA + NADP+ <=> trans-Oct-2-enoyl-CoA + NADPH + H+ (R03776, EC 1.3.1.38). Catalysed by mitochondrial enoyl-[acyl-carrier protein] reductase / trans-2-enoyl-CoA reductase: FVEG_02193, FVEG_09866.
Step 13: Octanoyl-CoA + Acetyl-CoA <=> 3-Oxodecanoyl-CoA. Reaction R03778 (FVEG_01806, FVEG_03315, FVEG_04053, FVEG_10433, FVEG_13890), as in step 16 of module M00087.
Step 14: 3-Oxodecanoyl-CoA <=> (S)-Hydroxydecanoyl-CoA. Reaction R04743 (FVEG_12628), as in step 15 of module M00087.
Step 15: (S)-Hydroxydecanoyl-CoA <=> trans-Dec-2-enoyl-CoA. Reaction R04744 (FVEG_05289, FVEG_07774, FVEG_08517, FVEG_11842), as in step 14 of module M00087.
Step 16: trans-Dec-2-enoyl-CoA <=> Decanoyl-CoA. Decanoyl-CoA + NADP+ <=> trans-Dec-2-enoyl-CoA + NADPH + H+ (R04753, EC 1.3.1.38). Catalysed by mitochondrial enoyl-[acyl-carrier protein] reductase / trans-2-enoyl-CoA reductase: FVEG_02193, FVEG_09866.
Step 17: Decanoyl-CoA + Acetyl-CoA <=> 3-Oxododecanoyl-CoA. Reaction R04742 (FVEG_01806, FVEG_03315, FVEG_04053, FVEG_10433, FVEG_13890), as in step 12 of module M00087.
Step 18: 3-Oxododecanoyl-CoA <=> (S)-3-Hydroxydodecanoyl-CoA. Reaction R04741 (FVEG_12628), as in step 11 of module M00087.
Step 19: (S)-3-Hydroxydodecanoyl-CoA <=> 2-trans-Dodecenoyl-CoA. Reaction R04170 (FVEG_05289, FVEG_07774, FVEG_08517, FVEG_11842), as in step 10 of module M00087.
Step 20: 2-trans-Dodecenoyl-CoA <=> Lauroyl-CoA. Lauroyl-CoA + NADP+ <=> 2-trans-Dodecenoyl-CoA + NADPH + H+ (R03856, EC 1.3.1.38). Catalysed by mitochondrial enoyl-[acyl-carrier protein] reductase / trans-2-enoyl-CoA reductase: FVEG_02193, FVEG_09866.
Step 21: Lauroyl-CoA + Acetyl-CoA <=> 3-Oxotetradecanoyl-CoA. Reaction R03858 (FVEG_01806, FVEG_03315, FVEG_04053, FVEG_10433, FVEG_13890), as in step 8 of module M00087.
Step 22: 3-Oxotetradecanoyl-CoA <=> (S)-3-Hydroxytetradecanoyl-CoA. Reaction R04739 (FVEG_12628), as in step 7 of module M00087.
Step 23: (S)-3-Hydroxytetradecanoyl-CoA <=> trans-Tetradec-2-enoyl-CoA. Reaction R04740 (FVEG_05289, FVEG_07774, FVEG_08517, FVEG_11842), as in step 6 of module M00087.
Step 24: trans-Tetradec-2-enoyl-CoA <=> Tetradecanoyl-CoA. Tetradecanoyl-CoA + NADP+ <=> trans-Tetradec-2-enoyl-CoA + NADPH + H+ (R03989, EC 1.3.1.38). Catalysed by mitochondrial enoyl-[acyl-carrier protein] reductase / trans-2-enoyl-CoA reductase: FVEG_02193, FVEG_09866.
Step 25: Tetradecanoyl-CoA + Acetyl-CoA <=> 3-Oxopalmitoyl-CoA. Reaction R03991 (FVEG_01806, FVEG_03315, FVEG_04053, FVEG_10433, FVEG_13890), as in step 4 of module M00087.
Step 26: 3-Oxopalmitoyl-CoA <=> (S)-3-Hydroxyhexadecanoyl-CoA. Reaction R04737 (FVEG_12628), as in step 3 of module M00087.
Step 27: (S)-3-Hydroxyhexadecanoyl-CoA <=> trans-Hexadec-2-enoyl-CoA. Reaction R04738 (FVEG_05289, FVEG_07774, FVEG_08517, FVEG_11842), as in step 2 of module M00087.
Step 28: trans-Hexadec-2-enoyl-CoA <=> Palmitoyl-CoA. Palmitoyl-CoA + NADP+ <=> trans-Hexadec-2-enoyl-CoA + NADPH + H+ (R01278, EC 1.3.1.38). Catalysed by mitochondrial enoyl-[acyl-carrier protein] reductase / trans-2-enoyl-CoA reductase: FVEG_02193, FVEG_09866.

[Cholesterol biosynthesis, FPP => cholesterol (module M00101, partly present)]
Step 1: trans,trans-Farnesyl diphosphate <=> Presqualene diphosphate. Reaction R00702 (FVEG_03929), as in step 1 of module M00102.
Step 2: Presqualene diphosphate <=> Squalene. Reaction R02872 (FVEG_03929), as in step 2 of module M00102.
Step 3: Squalene <=> (S)-2,3-Epoxysqualene. Reaction R02874 (FVEG_06181), as in step 3 of module M00102.
Step 4: (S)-2,3-Epoxysqualene <=> Lanosterol. Reaction R03199 (FVEG_04575), as in step 4 of module M00102.
Step 5: Lanosterol <=> 4,4-Dimethyl-5alpha-cholesta-8,14,24-trien-3beta-ol. Reaction R05640 (FVEG_01123, FVEG_10277, FVEG_12391), as in step 5 of module M00102.
Step 6: 4,4-Dimethyl-5alpha-cholesta-8,14,24-trien-3beta-ol <=> 14-Demethyllanosterol. Reaction R05639 (FVEG_05520, FVEG_09413), as in step 6 of module M00102.
Step 7: 14-Demethyllanosterol <=> 4alpha-Methylzymosterol-4-carboxylate. Reaction R07509 (FVEG_06448), as in step 7 of module M00102.
Step 8: 4alpha-Methylzymosterol-4-carboxylate <=> 3-Keto-4-methylzymosterol. Reaction R07494 (FVEG_01330, FVEG_12076), as in step 8 of module M00102.
Step 9: 3-Keto-4-methylzymosterol <=> 4alpha-Methylzymosterol. Reaction R07495 (FVEG_04041), as in step 9 of module M00102.
Step 10: 4alpha-Methylzymosterol <=> 4alpha-Carboxy-5alpha-cholesta-8,24-dien-3beta-ol. Reaction R12403 (FVEG_06448), as in step 10 of module M00102.
Step 11: 4alpha-Carboxy-5alpha-cholesta-8,24-dien-3beta-ol <=> Zymosterone. Reaction R12404 (FVEG_01330, FVEG_12076), as in step 11 of module M00102.
Step 12: Zymosterone <=> Zymosterol. Reaction R12405 (FVEG_04041), as in step 12 of module M00102.
Step 13: Zymosterol <=> 5alpha-Cholest-8-en-3beta-ol. Zymosterol + NADPH + H+ <=> 5alpha-Cholest-8-en-3beta-ol + NADP+ (R07498, EC 1.3.1.72). Catalysed by Delta24-sterol reductase: FVEG_03845, FVEG_04514.
Step 14: 5alpha-Cholest-8-en-3beta-ol <=> Lathosterol. Lathosterol <=> 5alpha-Cholest-8-en-3beta-ol (R03353, EC 5.3.3.5). Catalysed by cholestenol Delta-isomerase: FVEG_07039, FVEG_11622, FVEG_17062.
Step 15: Lathosterol <=> 7-Dehydrocholesterol. Lathosterol + 2 Ferrocytochrome b5 + Oxygen + 2 H+ <=> 7-Dehydrocholesterol + 2 Ferricytochrome b5 + 2 H2O (R07215, EC 1.14.19.20). Catalysed by Delta7-sterol 5-desaturase: FVEG_06768, FVEG_09178.
